One subsystem of Path2Models BMID000000141452, a genome-scale metabolic model of Desulfovibrio salexigens (strain ATCC 14822 / DSM 2638 / NCIB 8403 / VKM B-1763): 23 reactions and 34 genes.
The model assigns no subsystems; reactions are grouped by the KEGG pathway of their KEGG reaction, so a group may be only a fragment of its pathway. Arrows are two-way because the pipeline did not curate directions.

1. pyruvate:pyruvate acetaldehydetransferase (decarboxylating), EC 2.2.1.6, 4.1.3.18
   H(+) + 2 pyruvate <-> CO(2) + 2-acetyllactate  (intracellular)
   Genes: Desal_1479 or Desal_1769 or Desal_1770 or Desal_2397 or Desal_2398 or MetaCyc_GHES_1504_MONOMER or MetaCyc_GHES_1796_MONOMER or MetaCyc_GHES_2446_MONOMER or MetaCyc_GHES_2447_MONOMER or MetaCyc_GHES_1795_MONOMER

2. 2,3-Dihydroxy-3-methylbutanoate:NADP+ oxidoreductase (isomerizing), EC 1.1.1.86
   H(+) + 2-acetyllactate + NADPH <-> NADP(+) + 2,3-dihydroxy-3-methylbutanoate  (intracellular)
   Genes: Desal_2396 or MetaCyc_GHES_2445_MONOMER

3. 2,3-Dihydroxy-3-methylbutanoate hydro-lyase, EC 4.2.1.9
   2,3-dihydroxy-3-methylbutanoate <-> H2O + 3-methyl-2-oxobutanoate  (intracellular)
   Genes: Desal_3776 or MetaCyc_GHES_3884_MONOMER

4. L-Valine:2-oxoglutarate aminotransferase, EC 2.6.1.42, 2.6.1.6
   3-methyl-2-oxobutanoate + L-glutamate <-> L-valine zwitterion + 2-oxoglutarate  (intracellular)
   Genes: Desal_2302 or Desal_2437 or MetaCyc_GHES_2486_MONOMER

5. 5,10-Methylenetetrahydrofolate:3-methyl-2-oxobutanoate hydroxymethyltransferase, EC 2.1.2.11
   (6R)-5,10-methylenetetrahydrofolate + H2O + 3-methyl-2-oxobutanoate <-> (6S)-5,6,7,8-tetrahydrofolate + 2-dehydropantoate  (intracellular)
   Genes: Desal_0118 or MetaCyc_GHES_125_MONOMER

6. (R)-Pantoate:NADP+ 2-oxidoreductase, EC 1.1.1.169
   H(+) + NADPH + 2-dehydropantoate <-> NADP(+) + (R)-pantoate  (intracellular)

7. 5,6-Dihydrouracil:NADP+ oxidoreductase, EC 1.3.1.1, 1.3.1.2
   H(+) + uracil + NADPH <-> NADP(+) + 5,6-dihydrouracil  (intracellular)

8. 5,6-Dihydrouracil amidohydrolase, EC 3.5.2.2
   H2O + 5,6-dihydrouracil <-> H(+) + N-carbamoyl-beta-alaninate  (intracellular)
   Genes: MetaCyc_GHES_3546_MONOMER

9. N-Carbamoyl-beta-alanine amidohydrolase, EC 3.5.1.6
   2 H(+) + H2O + N-carbamoyl-beta-alaninate <-> CO(2) + beta-alanine zwitterion + NH4(+)  (intracellular)

10. (R)-Pantoate:beta-alanine ligase (AMP-forming), EC 6.3.2.1
   H(+) + diphosphate(3-) + AMP + (R)-pantothenate <-> beta-alanine zwitterion + ATP + (R)-pantoate  (intracellular)
   Genes: Desal_1279 or MetaCyc_GHES_1302_MONOMER

11. L-aspartate 1-carboxy-lyase (beta-alanine-forming), EC 4.1.1.11, 4.1.1.15
   H(+) + L-aspartate(1-) <-> CO(2) + beta-alanine zwitterion  (intracellular)
   Genes: Desal_3551 or Desal_2246 or MetaCyc_GHES_2294_MONOMER

12. Pantothenate amidohydrolase, EC 3.5.1.22
   H2O + (R)-pantothenate <-> beta-alanine zwitterion + (R)-pantoate  (intracellular)
   Genes: Desal_1279

13. N-[(R)-4'-Phosphopantothenoyl]-L-cysteine carboxy-lyase, EC 4.1.1.36
   H(+) + N-[(R)-4-phosphonatopantothenoyl]-L-cysteinate <-> CO(2) + D-pantetheine 4'-phosphate  (intracellular)
   Genes: Desal_3830 or MetaCyc_GHES_3938_MONOMER

14. ATP:pantothenate 4'-phosphotransferase, EC 2.7.1.33, 2.7.1.34
   H(+) + D-pantetheine 4'-phosphate + ADP <-> pantetheine + ATP  (intracellular)
   Genes: Desal_3427

15. ATP:pantetheine-4'-phosphate adenylyltransferase, EC 2.7.7.3
   H(+) + ATP + D-pantetheine 4'-phosphate <-> diphosphate(3-) + 3'-dephospho-CoA(2-)  (intracellular)
   Genes: Desal_2411 or MetaCyc_GHES_2460_MONOMER

16. Dephospho-CoA nucleotidohydrolase, EC 3.6.1.9
   H2O + 3'-dephospho-CoA(2-) <-> 2 H(+) + AMP + D-pantetheine 4'-phosphate  (intracellular)
   Genes: Desal_2411

17. [Acyl-carrier-protein] 4'-pantetheine-phosphohydrolase, EC 3.1.4.14
   H2O + holo-[acyl-carrier protein] <-> apo-[acyl-carrier protein] + D-pantetheine 4'-phosphate  (intracellular)

18. CoA:apo-[acyl-carrier-protein] pantetheinephosphotransferase, EC 2.7.8.-, 2.7.8.7
   CoA + apo-[acyl-carrier protein] <-> adenosine 3',5'-bisphosphate + holo-[acyl-carrier protein]  (intracellular)
   Genes: Desal_1993 or MetaCyc_GHES_2028_MONOMER

19. ATP:dephospho-CoA 3'-phosphotransferase, EC 2.7.1.24
   H(+) + CoA + ADP <-> ATP + 3'-dephospho-CoA(2-)  (intracellular)
   Genes: MetaCyc_GHES_1601_MONOMER

20. (R)-4'-Phosphopantothenate:L-cysteine ligase, EC 6.3.2.5
   H(+) + diphosphate(3-) + AMP + N-[(R)-4-phosphonatopantothenoyl]-L-cysteinate <-> ATP + (R)-4'-phosphopantothenate + L-cysteine zwitterion  (intracellular)
   Genes: Desal_3830

21. (R)-4'-Phosphopantothenate:L-cysteine ligase, EC 6.3.2.5
   (R)-4'-phosphopantothenate + L-cysteine zwitterion + CTP(3-) <-> H(+) + diphosphate(3-) + CMP + N-[(R)-4-phosphonatopantothenoyl]-L-cysteinate  (intracellular)
   Genes: Desal_3830 or MetaCyc_GHES_3938_MONOMER

22. ATP:pantothenate 4'-phosphotransferase, EC 2.7.1.33
   H(+) + N-[(R)-4-phosphonatopantothenoyl]-L-cysteinate + ADP <-> ATP + N-[(R)-pantothenoyl]-L-cysteinate  (intracellular)
   Genes: Desal_3427

23. ATP:pantothenate 4'-phosphotransferase, EC 2.7.1.33
   H(+) + (R)-4'-phosphopantothenate + ADP <-> ATP + (R)-pantothenate  (intracellular)
   Genes: Desal_3427 or MetaCyc_GHES_3531_MONOMER

Subsystem: Pantothenate and CoA biosynthesis